A KEGG organism pathway
Organism: Methanosarcina siciliae T4/M (Prokaryotes > Archaea > Methanobacteriota > Methanosarcina)
Genes are placed on KEGG's reference pathway by orthology. The organism may not use every step.

## Reactions
L-Tyrosine <=> 3-(4-Hydroxyphenyl)pyruvate. L-Tyrosine + 2-Oxoglutarate <=> 3-(4-Hydroxyphenyl)pyruvate + L-Glutamate (R00734, EC 2.6.1.1, 2.6.1.9). Catalysed by aspartate aminotransferase: MSSIT_1679, MSSIT_1807; histidinol-phosphate aminotransferase: MSSIT_0087.
Prephenate => 3-(4-Hydroxyphenyl)pyruvate. Prephenate + NAD+ <=> 3-(4-Hydroxyphenyl)pyruvate + CO2 + NADH + H+ (R01728, EC 1.3.1.12). Catalysed by prephenate dehydrogenase: MSSIT_0051.

This pathway is Novobiocin biosynthesis - Methanosarcina siciliae T4/M.
KEGG pathway msw00401
Class: Metabolism > Biosynthesis of other secondary metabolites
